Organism: Bos taurus
Category: Metabolite Pathway / Metabolic
Propagated by homology from SMP0032157

## Summary
A triglyceride (TG, triacylglycerol, TAG, or triacylglyceride) is an ester derived from glycerol and three fatty acids. Triglycerides are the main constituents of body fat in humans and other animals, as well as vegetable fat. They are also present in the blood to enable the bidirectional transference of adipose fat and blood glucose from the liver, and are a major component of human skin oils. (Wikipedia) De novo biosynthesis of triglycerides is also known as the phosphatidic acid pathway, and it is mainly associated with the liver and adipose tissue. All membrane-localized enzymes are coloured dark green in the image. First, dihydroxyacetone phosphate (or glycerone phosphate) from glycolysis is used by the cytosolic enzyme glycerol-3-phosphate dehydrogenase [NAD(+)] to synthesize sn-glycerol 3-phosphate. Second, the mitochondrial outer membrane enzyme glycerol-3-phosphate acyltransferase esterifies an acyl-group to the sn-1 position of sn-glycerol 3-phosphate to form 1-acyl-sn-glycerol 3-phosphate (lysophosphatidic acid or LPA). The next three steps are localized to the endoplasmic reticulum membrane. The enzyme 1-acyl-sn-glycerol-3-phosphate acyltransferase converts LPA into phosphatidic acid (1,2-diacyl-sn-glycerol 3-phosphate) by esterifying an acyl-group to the sn-2 position of the glycerol backbone. Next, magnesium-dependent phosphatidate phosphatase catalyzes the conversion of phosphatidic acid into diacylglycerol. Last, the enzyme diacylglycerol O-acyltransferase synthesizes triacylglycerol from diacylglycerol and a fatty acyl-CoA.

## Proteins
Glycerol-3-phosphate dehydrogenase [NAD(+)], cytoplasmic (GPD1, Q5EA88)

## Metabolites
Coenzyme A; Decanoyl-CoA; DG(10:0/i-15:0/0:0); Dihydroxyacetone phosphate; Eicosanoyl-CoA; Glycerol 3-phosphate; Hydrogen Ion; Isopentadecanoyl-CoA; LysoPA(10:0/0:0); NAD; NADH; PA(10:0/i-15:0); Phosphate; TG(10:0/i-15:0/20:0); Water

## Reactions among these elements
1. Dihydroxyacetone phosphate + NADH => Glycerol 3-phosphate + NAD; catalyst: Glycerol-3-phosphate dehydrogenase [NAD(+)], cytoplasmic (GPD1)
2. Decanoyl-CoA + Glycerol 3-phosphate => Coenzyme A + LysoPA(10:0/0:0); catalyst: Glycerol-3-phosphate acyltransferase (GNPAT), glycerol-3-phosphate acyltransferase
3. LysoPA(10:0/0:0) + Isopentadecanoyl-CoA => Coenzyme A + PA(10:0/i-15:0); catalyst: 1-Acyl-sn-glycerol-3-phosphate acyltransferase (AGPAT1)
4. PA(10:0/i-15:0) + Water => DG(10:0/i-15:0/0:0) + Phosphate; catalyst: Phosphatidate phosphatase
5. DG(10:0/i-15:0/0:0) + Eicosanoyl-CoA => TG(10:0/i-15:0/20:0) + Coenzyme A; catalyst: Diacylglycerol O-acyltransferase

## References
PMID 16305752, PMID 16276094, PMID 11860120, PMID 19393038, PMID 11827942, PMID 12077321

Pathway: De Novo Triacylglycerol Biosynthesis TG(10:0/i-15:0/20:0) (SMP0158884, PW160553)